Gut microbiome atlas model msp_0229: D-Glutamine and D-glutamate metabolism
Organism: Prevotella sp. 885 (metagenomic species pangenome msp_0229)
4 reactions.
The model file names no subsystems; reactions are grouped by the subsystem or pathway that their identifiers have in BiGG, VMH, KEGG or MetaCyc, so a group may be only a fragment of its pathway.

1. L-Glutamate racemase, EC 5.1.1.3
   L-Glutamate <=> D-Glutamate  (cytosol)

2. UDP-N-acetylmuramoyl-L-alanine:D-glutamate ligase(ADP-forming), EC 6.3.2.9
   ATP + D-Glutamate + UDP-N-acetylmuramoyl-L-alanine => ADP + Phosphate + H+ + UDP-N-acetylmuramoyl-L-alanyl-D-glutamate  (cytosol)

3. D-Glutamine amidohydrolase, EC 3.5.1.2, 3.5.1.35, 3.5.1.38
   H2O + D-Glutamine => NH3 + D-Glutamate  (cytosol)

4. UDP-N-acetylmuramate:L-alanine ligase (ADP-forming), EC 6.3.2.8
   ATP + L-Alanine + UDP-MurNAc => ADP + Phosphate + H+ + UDP-N-acetylmuramoyl-L-alanine  (cytosol)